Generated by homology with MetaCyc database (JunGeng/Microbiota-D3): pyrimidine deoxyribonucleotides de novo biosynthesis IV
Organism: Streptococcus sp. C150
3 reactions and 2 genes.

reaction | equation | compartment | EC | gene rule | PMID
DTMPKI-RXN: thymidylate kinase;dTMP kinase | ATP + dTMP → ADP + dTDP | system | 2.7.4.12, 2.7.4.13, 2.7.4.9 | WP_008533968.1 | -
DTDPKIN-RXN: dTDP kinase | ATP + dTDP → ADP + dTTP | system | 2.7.4.6 | WP_008534737.1 | -
DCDPKIN-RXN: dCDP kinase | ATP + dCDP → ADP + dCTP | system | 2.7.4.6 | WP_008534737.1 | -

Genes: WP_008533968.1, WP_008534737.1